Glycerolipid metabolism in Limosilactobacillus reuteri
Subsystem of Lactobacillus reuteri strain 609i (Tjmoutinho/Lactobacillus), a genome-scale metabolic model of Limosilactobacillus reuteri. It holds 4 reactions and 7 genes.
The model file names no subsystems; reactions are grouped by the subsystem or pathway that their identifiers have in BiGG, VMH, KEGG or MetaCyc, so a group may be only a fragment of its pathway.

1. glycerol:NAD+ 2-oxidoreductase, EC 1.1.1.6
   NAD + Glycerol <=> NADH + H+ + Glycerone  (cytosol)
   Genes: 1598_._316_._peg_._657 or 1598_._316_._peg_._657

2. ATP:glycerol 3-phosphotransferase, EC 2.7.1.30
   ATP + Glycerol <=> ADP + H+ + Glycerol-3-phosphate  (cytosol)
   Genes: 1598_._316_._peg_._1513

3. Glycerol:NAD+ oxidoreductase, EC 1.1.1.-, 1.1.1.1, 1.1.1.21
   NAD + Glycerol <=> NADH + H+ + D-Glyceraldehyde  (cytosol)
   Genes: 1598_._316_._peg_._1648 or 1598_._316_._peg_._1696 or 1598_._316_._peg_._2066 or 1598_._316_._peg_._256

4. propane-1,3-diol:NAD+ 1-oxidoreductase, EC 1.1.1.202
   NAD + 1,3-Propanediol <=> NADH + H+ + 3-Hydroxypropanal  (cytosol)
   Genes: 1598_._316_._peg_._1275 or 1598_._316_._peg_._1275